KBase model GCF_000186345.1: Valine, leucine and isoleucine biosynthesis
Organism: Isosphaera pallida ATCC 43644
8 reactions and 7 genes.
The model file names no subsystems; reactions are grouped by the subsystem or pathway that their identifiers have in BiGG, VMH, KEGG or MetaCyc, so a group may be only a fragment of its pathway.

- H2O + Acetyl-CoA + 3-Methyl-2-oxobutanoate -> CoA + H+ + 2-Isopropylmalate in the cytosol. acetyl-CoA:3-methyl-2-oxobutanoate C-acetyltransferase (thioester-hydrolysing, carboxymethyl-forming) (EC 2.3.3.13, 4.1.3.12), encoded by ISOP_RS14255.
- 2-Isopropylmalate <-> H2O + 2-Isopropylmaleate in the cytosol. 2-Isopropylmalate hydro-lyase (EC 4.2.1.33), encoded by ISOP_RS14590 or ISOP_RS14595 or (ISOP_RS14595 and ISOP_RS14590).
- 3-Isopropylmalate <-> H2O + 2-Isopropylmaleate in the cytosol. 3-Isopropylmalate hydro-lyase (EC 4.2.1.33), encoded by ISOP_RS14590 or ISOP_RS14595 or (ISOP_RS14595 and ISOP_RS14590).
- 2-Aceto-2-hydroxybutanoate <-> (R)-3-Hydroxy-3-methyl-2-oxopentanoate in the cytosol. (S)-2-Aceto-2-hydroxybutanoate:NADP+ oxidoreductase (isomerizing) (EC 1.1.1.86, 5.4.99.3), encoded by ISOP_RS01525.
- NADP + 2,3-Dihydroxy-3-methylvalerate <-> NADPH + H+ + (R)-3-Hydroxy-3-methyl-2-oxopentanoate in the cytosol. (R)-2,3-Dihydroxy-3-methylpentanoate:NADP+ oxidoreductase (isomerizing) (EC 1.1.1.86), encoded by ISOP_RS01525.
- NAD + 3-Isopropylmalate <-> NADH + H+ + 2-isopropyl-3-oxosuccinate in the cytosol. 3-Isopropylmalate:NAD+ oxidoreductase (EC 1.1.1.85), encoded by ISOP_RS05065.
- 2,3-Dihydroxy-3-methylvalerate -> H2O + 3MOP in the cytosol. (R)-2,3-Dihydroxy-3-methylpentanoate hydro-lyase (EC 4.2.1.9), encoded by ISOP_RS17815 and ISOP_RS16870.
- NADP + 2,3-Dihydroxy-isovalerate <-> NADPH + H+ + 2-Oxo-3-hydroxyisovalerate in the cytosol. (R)-2,3-Dihydroxy-3-methylbutanoate:NADP+ oxidoreductase (isomerizing) (EC 1.1.1.86), encoded by ISOP_RS01525.

Genes: ISOP_RS14255, ISOP_RS01525, ISOP_RS14590, ISOP_RS14595, ISOP_RS05065, ISOP_RS17815, ISOP_RS16870